KBase model GCF_000695095.2: Porphyrin and chlorophyll metabolism
Organism: Gemmatimonas phototrophica
35 reactions and 27 genes.
The model file names no subsystems; reactions are grouped by the subsystem or pathway that their identifiers have in BiGG, VMH, KEGG or MetaCyc, so a group may be only a fragment of its pathway.

1. Uroporphyrinogen I carboxy-lyase (rxn03384_c0), EC 4.1.1.37
   4 H+ + UroporphyrinogenI <=> 4 CO2 + CoproporphyrinogenI  (cytosol)
   Genes: GEMMAAP_RS06455

2. chlorophyllide-a:NADP+ oxidoreductase (rxn04159_c0), EC 1.3.1.75
   NADPH + H+ + Divinyl chlorophyllide a <=> NADP + Chlorophyllide  (cytosol)
   Genes: GEMMAAP_RS00955

3. ATP-dependent ferredoxin:protochlorophyllide-a 7,8-oxidoreductase (rxn04160_c0), EC 1.18.-.-, 1.3.7.7
   H2O + ATP + H+ + Protochlorophyllide <=> ADP + Phosphate + Chlorophyllide  (cytosol)
   Genes: GEMMAAP_RS06495 or GEMMAAP_RS06500 or GEMMAAP_RS06510

4. chlorophyllide-a:phytyl-diphosphate phytyltransferase (rxn04161_c0), EC 2.5.1.62
   H+ + Chlorophyllide + Phytyl diphosphate <=> PPi + Chlorophyll a  (cytosol)
   Genes: GEMMAAP_RS06475

5. Chlorophyllide-a:NADP+ 7,8-oxidoreductase (rxn02716_c0), EC 1.3.1.33
   NADP + Chlorophyllide <=> NADPH + H+ + Protochlorophyllide  (cytosol)
   Genes: GEMMAAP_RS15345

6. chlorophyllide-a:NADP+ oxidoreductase (rxn04705_c0), EC 1.3.1.75
   NADPH + H+ + Divinylprotochlorophyllide <=> NADP + Protochlorophyllide  (cytosol)
   Genes: GEMMAAP_RS00955

7. rxn04158 (rxn04158_c0)
   2 H+ + Divinylprotochlorophyllide <=> Protochlorophyllide  (cytosol)
   Genes: GEMMAAP_RS19175

8. 5-aminolevulinate hydro-lyase (adding 5-aminolevulinate and cyclizing; porphobilinogen-forming) (rxn00029_c0), EC 4.2.1.24
   2 5-Aminolevulinate => 2 H2O + H+ + Porphobilinogen  (cytosol)
   Genes: GEMMAAP_RS13435

9. porphobilinogen:(4-[2-carboxyethyl]-3-[carboxymethyl]pyrrol-2-yl)methyltransferase (hydrolysing) (rxn00060_c0), EC 2.5.1.61, 4.3.1.8
   H2O + 4 Porphobilinogen => 4 NH3 + Hydroxymethylbilane  (cytosol)
   Genes: GEMMAAP_RS13440

10. Hydroxymethylbilane hydro-lyase(cyclizing) (rxn02264_c0), EC 4.2.1.75
   Hydroxymethylbilane <=> H2O + UroporphyrinogenIII  (cytosol)
   Genes: GEMMAAP_RS13445

11. Uroporphyrinogen-III carboxy-lyase (rxn02288_c0), EC 4.1.1.37
   4 H+ + UroporphyrinogenIII <=> 4 CO2 + CoproporphyrinogenIII  (cytosol)
   Genes: GEMMAAP_RS06455

12. coproporphyrinogen-III:S-adenosyl-L-methionine oxidoreductase(decarboxylating) (rxn04704_c0), EC 1.3.98.3, 1.3.99.22
   2 S-Adenosyl-L-methionine + CoproporphyrinogenIII <=> 2 CO2 + 2 L-Methionine + ProtoporphyrinogenIX + 2 5'-Deoxyadenosine  (cytosol)
   Genes: GEMMAAP_RS19170

13. Coproporphyrinogen:oxygen oxidoreductase(decarboxylating) (rxn02303_c0), EC 1.3.3.3
   O2 + 2 H+ + CoproporphyrinogenIII <=> 2 H2O + 2 CO2 + ProtoporphyrinogenIX  (cytosol)
   Genes: GEMMAAP_RS09975 or GEMMAAP_RS06450

14. Protoporphyrinogen-IX:oxygen oxidoreductase (rxn02304_c0), EC 1.3.3.4
   3 O2 + 2 ProtoporphyrinogenIX <=> 6 H2O + 2 Protoporphyrin  (cytosol)
   Genes: GEMMAAP_RS06445

15. Magnesium-protoporphyrin IX chelatase (rxn02733_c0), EC 6.6.1.1
   H2O + ATP + Mg + Protoporphyrin <=> ADP + Phosphate + 3 H+ + Mg-protoporphyrin IX  (cytosol)
   Genes: GEMMAAP_RS06635 or GEMMAAP_RS06505 or GEMMAAP_RS06640

16. S-adenosyl-L-methionine:magnesium-protoporphyrin-IX O-methyltransferase (rxn02959_c0), EC 2.1.1.11
   S-Adenosyl-L-methionine + Mg-protoporphyrin IX <=> S-Adenosyl-homocysteine + Mg-Protoporphyrin IX 13-monomethyl ester  (cytosol)
   Genes: GEMMAAP_RS06515

17. magnesium-protoporphyrin-IX 13-monomethyl ester,NADPH:oxygen oxidoreductase (hydroxylating) (rxn04152_c0), EC 1.14.13.81
   NADPH + O2 + H+ + Mg-Protoporphyrin IX 13-monomethyl ester <=> H2O + NADP + 13(1)-Hydroxy-Mg-protoporphyrin IX 13-monomethyl ester  (cytosol)
   Genes: GEMMAAP_RS06525

18. magnesium-protoporphyrin-IX 13-monomethyl ester,NADPH:oxygen oxidoreductase (hydroxylating) (rxn04153_c0), EC 1.14.13.81
   NADPH + O2 + H+ + 13(1)-Hydroxy-Mg-protoporphyrin IX 13-monomethyl ester <=> 2 H2O + NADP + 13(1)-Oxo-Mg-protoporphyrin IX 13-monomethyl ester  (cytosol)
   Genes: GEMMAAP_RS06525

19. magnesium-protoporphyrin-IX 13-monomethyl ester,NADPH:oxygen oxidoreductase (hydroxylating) (rxn04154_c0), EC 1.14.13.81
   NADPH + O2 + 13(1)-Oxo-Mg-protoporphyrin IX 13-monomethyl ester <=> 2 H2O + NADP + Divinylprotochlorophyllide  (cytosol)
   Genes: GEMMAAP_RS06525

20. chlorophyllide-a:NADP+ 7,8-oxidoreductase (rxn04162_c0), EC 1.3.1.33
   NADP + Divinyl chlorophyllide a <=> NADPH + H+ + Divinylprotochlorophyllide  (cytosol)
   Genes: GEMMAAP_RS15345

21. protoheme ferro-lyase (protoporphyrin-forming) (rxn00224_c0), EC 4.99.1.1
   Protoporphyrin + Fe2+ => Heme + 2 H+  (cytosol)

22. protoheme IX farnesyltransferase (rxn08707_c0), EC 2.5.1.-
   H2O + Heme + Farnesyldiphosphate <=> PPi + H+ + hemeO  (cytosol)
   Genes: GEMMAAP_RS13370

23. S-Adenosyl-L-methionine:uroporphyrin-III C-methyltransferase (rxn02287_c0), EC 2.1.1.107
   2 S-Adenosyl-L-methionine + UroporphyrinogenIII => 2 S-Adenosyl-homocysteine + H+ + Precorrin 2  (cytosol)

24. S-Adenosyl-L-methionine:uroporphyrin-III C-methyltransferase (rxn02774_c0), EC 1.3.1.76
   NAD + Precorrin 2 => NADH + 2 H+ + Sirohydrochlorin  (cytosol)

25. S-Adenosyl-L-methionine:uroporphyrin-III C-methyltransferase (rxn02056_c0), EC 4.99.1.4
   Sirohydrochlorin + Fe2+ => 2 H+ + Siroheme  (cytosol)

26. (S)-4-Amino-5-oxopentanoate 4,5-aminomutase (rxn01629_c0), EC 5.4.3.8
   5-Aminolevulinate <=> L-Glutamate1-semialdehyde  (cytosol)
   Genes: GEMMAAP_RS06840 and GEMMAAP_RS10695

27. L-glutamate-semialdehyde: NADP+ oxidoreductase(L-glutamyl-tRNA(Glu)-forming) (rxn06591_c0), EC 1.2.1.70
   NADPH + H+ + L-Glutamyl-tRNA-Glu <=> NADP + L-Glutamate1-semialdehyde + tRNA-Glu  (cytosol)
   Genes: GEMMAAP_RS06460 and GEMMAAP_RS14700

28. L-Glutamate:tRNA(Glu) ligase (AMP-forming) (rxn06937_c0), EC 6.1.1.17, 6.1.1.24
   ATP + L-Glutamate + tRNA-Glu => PPi + AMP + H+ + L-Glutamyl-tRNA-Glu  (cytosol)
   Genes: GEMMAAP_RS07275

29. Fe(II):oxygen oxidoreductase (rxn00056_c0), EC 1.16.3.1
   O2 + 4 H+ + 4 Fe2+ <=> 2 H2O + 4 fe3  (cytosol)
   Genes: GEMMAAP_RS07285

30. ATP:cobinamide Cobeta-adenosyltransferase (rxn05029_c0), EC 2.5.1.17
   ATP + H+ + Cobinamide => Triphosphate + Adenosyl cobinamide  (cytosol)

31. rxn04413 (rxn04413_c0), EC 2.7.1.156
   GTP + Adenosyl cobinamide => GDP + H+ + Adenosyl cobinamide phosphate  (cytosol)

32. Adenosyl cobinamide phosphate guanyltransferase (rxn03537_c0), EC 2.7.7.62
   GTP + Adenosyl cobinamide phosphate => PPi + H+ + Adenosylcobinamide-GDP  (cytosol)

33. Adenosylcobalamin 5'-phosphate synthase (rxn03538_c0), EC 2.7.8.26
   alpha-Ribazole + Adenosylcobinamide-GDP => H+ + GMP + Calomide  (cytosol)

34. Nicotinate-nucleotide:dimethylbenzimidazole phospho-D-ribosyltransferase (rxn02897_c0), EC 2.4.2.21
   Nicotinate ribonucleotide + Dimethylbenzimidazole => H+ + Niacin + alpha-Ribazole 5'-phosphate  (cytosol)

35. alpha-ribazole 5-phosphate phosphatase (rxn03150_c0), EC 3.1.3.73
   H2O + alpha-Ribazole 5'-phosphate => Phosphate + alpha-Ribazole  (cytosol)

Genes: GEMMAAP_RS06635, GEMMAAP_RS06505, GEMMAAP_RS06640, GEMMAAP_RS06455, GEMMAAP_RS06495, GEMMAAP_RS06500, GEMMAAP_RS06510, GEMMAAP_RS00955, GEMMAAP_RS13440, GEMMAAP_RS13445, GEMMAAP_RS06475, GEMMAAP_RS07275, GEMMAAP_RS13435, GEMMAAP_RS06840, GEMMAAP_RS10695, GEMMAAP_RS15345, GEMMAAP_RS06525, GEMMAAP_RS19170, GEMMAAP_RS13370, GEMMAAP_RS09975, GEMMAAP_RS06450, GEMMAAP_RS06445, GEMMAAP_RS07285, GEMMAAP_RS19175, GEMMAAP_RS06460, GEMMAAP_RS14700, GEMMAAP_RS06515